Galactose metabolism in Phocaeicola plebeius DSM 17135
Subsystem of Bacteroides_plebeius_DSM_17135_SEED_model (LuisSoares/MMinte), a genome-scale metabolic model of Phocaeicola plebeius DSM 17135. It holds 12 reactions and 20 genes.
The model file names no subsystems; reactions are grouped by the subsystem or pathway that their identifiers have in BiGG, VMH, KEGG or MetaCyc, so a group may be only a fragment of its pathway.

1. UDPglucose 4-epimerase (rxn00214_c0), EC 5.1.3.2
   UDP-glucose ⇌ UDP-galactose  (cytosol_0)
   Genes: fig|484018.6.peg.814 or fig|484018.6.peg.1890

2. UDP-D-galactopyranose furanomutase (rxn00358_c0), EC 5.4.99.9
   UDP-galactose ⇌ UDP-D-galacto-1,4-furanose  (cytosol_0)
   Genes: fig|484018.6.peg.1494

3. D-Galactose 6-phosphate ketol-isomerase (rxn02318_c0), EC 5.3.1.26
   6-Phospho-D-galactose ⇌ D-Tagatose 6-phosphate  (cytosol_0)
   Genes: fig|484018.6.peg.2121

4. ATP:D-tagatose-6-phosphate 1-phosphotransferase (rxn02314_c0), EC 2.7.1.11, 2.7.1.144, 2.7.1.56
   ATP + D-Tagatose 6-phosphate ⇌ ADP + H+ + D-Tagatose 1,6-biphosphate  (cytosol_0)
   Genes: (fig|484018.6.peg.2897 or fig|484018.6.peg.1554 or fig|484018.6.peg.2855) or fig|484018.6.peg.2009

5. a-galactosidase (stachyose) (rxn02596_c0), EC 3.2.1.22
   H2O + Stachyose → Galactose + Melitose  (cytosol_0)
   Genes: fig|484018.6.peg.3475 or fig|484018.6.peg.3374

6. melibiose galactohydrolase (rxn00817_c0), EC 3.2.1.22
   H2O + Melibiose ⇌ D-Glucose + Galactose  (cytosol_0)
   Genes: fig|484018.6.peg.3475 or fig|484018.6.peg.3374

7. ATP:D-galactose 1-phosphotransferase (rxn00808_c0), EC 2.7.1.6
   ATP + Galactose ⇌ ADP + H+ + D-Galactose 1-phosphate  (cytosol_0)
   Genes: fig|484018.6.peg.2009

8. Raffinose galactohydrolase (rxn00818_c0), EC 3.2.1.22
   H2O + Melitose → Sucrose + Galactose  (cytosol_0)
   Genes: fig|484018.6.peg.3475 or fig|484018.6.peg.3374

9. sucrose glucohydrolase (rxn00575_c0), EC 3.2.1.10, 3.2.1.20, 3.2.1.48
   H2O + Sucrose → D-Glucose + D-Fructose  (cytosol_0)
   Genes: fig|484018.6.peg.1523 or fig|484018.6.peg.1508 or fig|484018.6.peg.1559 or fig|484018.6.peg.3304 or fig|484018.6.peg.2180 or fig|484018.6.peg.1666 or fig|484018.6.peg.1803 or fig|484018.6.peg.35

10. Raffinose fructohydrolase (rxn01737_c0), EC 3.2.1.26
   H2O + Melitose → D-Fructose + Melibiose  (cytosol_0)
   Genes: fig|484018.6.peg.3474

11. 2 dehydro 3 deoxy D galactonate 6 phosphate D glyceraldehyde 3 phosphate lyase pyruvate forming (rxn00783_c0), EC 4.1.2.21, 4.1.2.55
   2-Dehydro-3-deoxy-D-galactonate 6-phosphate ⇌ Pyruvate + Glyceraldehyde3-phosphate  (cytosol_0)
   Genes: fig|484018.6.peg.1736

12. rxn03838 (rxn03838_c0), EC 3.2.1.22
   H2O + Manninotriose → Galactose + Melibiose  (cytosol_0)
   Genes: fig|484018.6.peg.3475 or fig|484018.6.peg.3374

Genes: fig|484018.6.peg.2897, fig|484018.6.peg.1554, fig|484018.6.peg.2855, fig|484018.6.peg.2009, fig|484018.6.peg.814, fig|484018.6.peg.1890, fig|484018.6.peg.1523, fig|484018.6.peg.1508, fig|484018.6.peg.1559, fig|484018.6.peg.3304, fig|484018.6.peg.2180, fig|484018.6.peg.1666, fig|484018.6.peg.1803, fig|484018.6.peg.35, fig|484018.6.peg.1494, fig|484018.6.peg.2121, fig|484018.6.peg.3475, fig|484018.6.peg.3374, fig|484018.6.peg.3474, fig|484018.6.peg.1736